Path2Models BMID000000140422: Synthesis and degradation of ketone bodies
Organism: Frateuria aurantia (strain ATCC 33424 / DSM 6220 / NBRC 3245 / NCIMB 13370)
1 reaction and 2 genes.
The model assigns no subsystems; reactions are grouped by the KEGG pathway of their KEGG reaction, so a group may be only a fragment of its pathway. Arrows are two-way because the pipeline did not curate directions.

- CoA + acetoacetyl-CoA(4-) <=> 2 acetyl-CoA(4-) in the intracellular. Acetyl-CoA:acetyl-CoA C-acetyltransferase (EC 2.3.1.16, 2.3.1.9), encoded by Fraau_0834 or Fraau_2225.

Genes: Fraau_0834, Fraau_2225